One subsystem of Shewanella_oneidensis_MR-1_SEED_model (cshenry/fba_tools), a genome-scale metabolic model of Shewanella oneidensis: 3 reactions and 4 genes.
The model file names no subsystems; reactions are grouped by the subsystem or pathway that their identifiers have in BiGG, VMH, KEGG or MetaCyc, so a group may be only a fragment of its pathway.

1. 4-hydroxy-5-phenyltetrahydro-1,3-oxazin-2-one:NAD+ oxidoreductase, EC 1.1.1.1
   NAD + 4-Hydroxy-5-phenyltetrahydro-1,3-oxazin-2-one <=> NADH + H+ + 5-Phenyl-1,3-oxazinane-2,4-dione  (cytosol_0)
   Genes: fig|211586.9.peg.1345 or fig|211586.9.peg.4425 or fig|211586.9.peg.2208 or fig|211586.9.peg.1916

2. alcophosphamide:NAD+ oxidoreductase, EC 1.1.1.1
   NADH + H+ + Aldophosphamide <=> NAD + Alcophosphamide  (cytosol_0)
   Genes: fig|211586.9.peg.1345 or fig|211586.9.peg.4425 or fig|211586.9.peg.2208 or fig|211586.9.peg.1916

3. 2-phenyl-1,3-propanediol monocarbamate:NAD+ oxidoreductase, EC 1.1.1.1
   NAD + 2-Phenyl-1,3-propanediol monocarbamate <=> NADH + H+ + 3-Carbamoyl-2-phenylpropionaldehyde  (cytosol_0)
   Genes: fig|211586.9.peg.1916 or fig|211586.9.peg.2208 or fig|211586.9.peg.4425 or fig|211586.9.peg.1345

Genes: fig|211586.9.peg.1345, fig|211586.9.peg.4425, fig|211586.9.peg.2208, fig|211586.9.peg.1916

Subsystem: Drug metabolism - cytochrome P450